One subsystem of . (ModelSEED/MicrobiomeNotebooks), a genome-scale metabolic model of Marvinbryantia formatexigens DSM 14469: 3 reactions and 10 genes.
The model file names no subsystems; reactions are grouped by the subsystem or pathway that their identifiers have in BiGG, VMH, KEGG or MetaCyc, so a group may be only a fragment of its pathway.

- NAD + CoA + Acetaldehyde <=> NADH + Acetyl-CoA + H+ in the cytosol. acetaldehyde:NAD+ oxidoreductase (CoA-acetylating) (EC 1.2.1.10), encoded by GEHMID_10950 or GEHMID_10950 or GEHMID_06525 or GEHMID_09885 or GEHMID_13365 or GEHMID_19000.
- ATP + CoA + PACT => PPi + AMP + 2 H+ + Phenylacetyl-CoA in the cytosol. Phenylacetate:CoA ligase (EC 6.2.1.30), encoded by GEHMID_16990.
- 2-Oxoglutarate + L-Phenylalanine <=> L-Glutamate + Phenylpyruvate in the cytosol. L-Phenylalanine:2-oxoglutarate aminotransferase (EC 2.6.1.1, 2.6.1.5, 2.6.1.57), encoded by GEHMID_00285 or GEHMID_04035 or GEHMID_16295 or GEHMID_16295 or GEHMID_16300.

Genes: GEHMID_10950, GEHMID_06525, GEHMID_09885, GEHMID_13365, GEHMID_19000, GEHMID_16990, GEHMID_00285, GEHMID_04035, GEHMID_16295, GEHMID_16300

Subsystem: Phenylalanine metabolism